Path2Models BMID000000142487: Propanoate metabolism
Organism: Escherichia coli (strain ATCC 55124 / KO11)
21 reactions and 63 genes.
The model assigns no subsystems; reactions are grouped by the KEGG pathway of their KEGG reaction, so a group may be only a fragment of its pathway. Arrows are two-way because the pipeline did not curate directions.

1. Acetyl-CoA:acetyl-CoA C-acetyltransferase, EC 2.3.1.16, 2.3.1.9
   CoA + acetoacetyl-CoA(4-) <=> 2 acetyl-CoA(4-)  (intracellular)
   Genes: KO11_08585

2. Acetyl-CoA:carbon-dioxide ligase (ADP-forming), EC 6.4.1.2
   H(+) + malonyl-CoA(5-) + ADP + phosphate <=> acetyl-CoA(4-) + ATP + bicarbonate  (intracellular)
   Genes: KO11_00895 or KO11_06420 or KO11_06425 or KO11_11115

3. 3-Hydroxypropionyl-CoA hydro-lyase, EC 4.2.1.116, 4.2.1.17
   H2O + acryloyl-CoA(4-) <=> 3-hydroxypropanoyl-CoA(4-)  (intracellular)
   Genes: KO11_04240 or KO11_10995 or KO11_15225

4. beta-alanine:2-oxoglutarate aminotransferase, EC 2.6.1.19, 2.6.1.55
   3-oxopropanoate + L-glutamate <=> beta-alanine zwitterion + 2-oxoglutarate  (intracellular)
   Genes: KO11_09695 or KO11_16300 or MetaCyc_GI1Q_1130_MONOMER or MetaCyc_GI1Q_2594_MONOMER

5. L-Alanine:3-oxopropanoate aminotransferase, EC 2.6.1.18
   3-oxopropanoate + L-alanine zwitterion <=> beta-alanine zwitterion + pyruvate  (intracellular)
   Genes: KO11_09695 or KO11_16300

6. (2S,3R)-3-hydroxybutane-1,2,3-tricarboxylate pyruvate-lyase (succinate-forming), EC 4.1.3.30
   pyruvate + succinate(2-) <=> (2S,3R)-3-hydroxybutane-1,2,3-tricarboxylate  (intracellular)
   Genes: KO11_21920 or MetaCyc_GI1Q_3576_MONOMER

7. (2S,3R)-3-Hydroxybutane-1,2,3-tricarboxylate hydro-lyase, EC 4.2.1.99
   (2S,3R)-3-hydroxybutane-1,2,3-tricarboxylate <=> (Z)-but-2-ene-1,2,3-tricarboxylate + H2O  (intracellular)
   Genes: KO11_00565 or MetaCyc_GI1Q_3873_MONOMER

8. 2-Hydroxybutane-1,2,3-tricarboxylate hydro-lyase, EC 4.2.1.79
   (2R,3S)-2-methylcitrate <=> (Z)-but-2-ene-1,2,3-tricarboxylate + H2O  (intracellular)
   Genes: KO11_21910

9. glycerone-phosphate phosphate-lyase (methylglyoxal-forming), EC 4.2.3.3
   methylglyoxal + phosphate <=> glycerone phosphate  (intracellular)
   Genes: KO11_17910 or MetaCyc_GI1Q_2917_MONOMER

10. Propane-1,2-diol:NAD+ oxidoreductase, EC 1.1.1.77
   H(+) + NADH(2-) + (S)-lactaldehyde <=> propane-1,2-diol + NAD(+)  (intracellular)
   Genes: KO11_08960

11. Propane-1,3-diol:NAD+ 1-oxidoreductase, EC 1.1.1.1, 1.1.1.202
   H(+) + NADH(2-) + propanal <=> propan-1-ol + NAD(+)  (intracellular)
   Genes: MetaCyc_GI1Q_809_MONOMER or MetaCyc_GI1Q_1214_MONOMER or MetaCyc_GI1Q_2041_MONOMER or MetaCyc_GI1Q_2043_MONOMER or MetaCyc_GI1Q_2386_MONOMER or MetaCyc_GI1Q_2414_MONOMER or MetaCyc_GI1Q_2583_MONOMER or MetaCyc_GI1Q_3582_MONOMER or MetaCyc_GI1Q_4125_MONOMER or MetaCyc_GI1Q_4353_MONOMER

12. ATP:propanoate phosphotransferase, EC 2.7.2.1, 2.7.2.15
   ATP + propionate <=> propanoyl phosphate + ADP  (intracellular)
   Genes: KO11_07110 or KO11_11215

13. propanoyl-CoA:phosphate propanoyltransferase, EC 2.3.1.8, 2.3.1.n10
   CoA + propanoyl phosphate <=> propionyl-CoA(4-) + phosphate  (intracellular)
   Genes: KO11_11210

14. propanoyl-CoA:formate C-propanoyltransferase, EC 2.3.1.54
   formate + propionyl-CoA(4-) <=> CoA + 2-oxobutanoate  (intracellular)
   Genes: KO11_02575 or KO11_07115 or KO11_18240 or KO11_18280 or KO11_18320 or KO11_18360 or KO11_18400 or KO11_18440 or KO11_18480 or KO11_18520 or KO11_18560 or KO11_18600 or KO11_18640 or KO11_18680 or KO11_18720 or KO11_18760 or KO11_18800 or KO11_18840 or KO11_18880 or KO11_18920 or KO11_18960 or KO11_19000 or KO11_19655

15. (S)-methylmalonyl-CoA carboxy-lyase (propanoyl-CoA-forming), EC 4.1.1.41
   H(+) + (S)-methylmalonyl-CoA(5-) <=> CO(2) + propionyl-CoA(4-)  (intracellular)
   Genes: KO11_08175

16. Propionyladenylate:CoA propionyltransferase, EC 6.2.1.1, 6.2.1.17
   H(+) + AMP + propionyl-CoA(4-) <=> CoA + propanoyl-AMP(1-)  (intracellular)
   Genes: KO11_21905 or KO11_02020

17. ATP:propanoate adenylyltransferase, EC 2.8.3.1, 6.2.1.1, 6.2.1.17
   H(+) + ATP + propionate <=> diphosphate(3-) + propanoyl-AMP(1-)  (intracellular)
   Genes: KO11_21905 or KO11_02020

18. propanoyl-CoA:oxaloacetate C-propanoyltransferase (thioester-hydrolysing, 1-carboxyethyl-forming), EC 2.3.3.5, 4.1.3.31
   H2O + oxaloacetate + propionyl-CoA(4-) <=> H(+) + (2R,3S)-2-methylcitrate + CoA  (intracellular)
   Genes: KO11_21915

19. Succinate:CoA ligase (ADP-forming), EC 6.2.1.4, 6.2.1.5
   ADP + phosphate + succinyl-CoA(5-) <=> CoA + succinate(2-) + ATP  (intracellular)
   Genes: KO11_20110 or KO11_20115

20. Succinate:CoA ligase (GDP-forming), EC 6.2.1.4
   H(+) + CoA + succinate(2-) + GTP <=> GDP(2-) + phosphate + succinyl-CoA(5-)  (intracellular)
   Genes: KO11_20110 or KO11_20115

21. (R)-Methylmalonyl-CoA CoA-carbonylmutase, EC 5.4.99.2
   succinyl-CoA(5-) <=> (R)-methylmalonyl-CoA(5-)  (intracellular)
   Genes: KO11_08185